One subsystem of Aliivibrio_sp_A31_bc75_testmultiplegenomes (TheMEMOLab/SalmonMicrobialGenomeAtlas_SMGA), a genome-scale metabolic model of an organism or community that the file does not name: 20 reactions and 18 genes.
The model file names no subsystems; reactions are grouped by the subsystem or pathway that their identifiers have in BiGG, VMH, KEGG or MetaCyc, so a group may be only a fragment of its pathway.

1. L arogenate hydro lyase decarboxylating L phenylalanine forming, EC 4.2.1.51, 4.2.1.91
   H+ + L-Arogenate -> H2O + CO2 + L-Phenylalanine  (cytosol)
   Genes: Aliivibrio_sp._A31_bc75__testmultiplegenomes.RAST.CDS.540

2. L arogenate NAD plus oxidoreductase, EC 1.3.1.43, 1.3.1.79
   NAD+ + L-Arogenate -> CO2 + NADH + L-Tyrosine  (cytosol)
   Genes: Aliivibrio_sp._A31_bc75__testmultiplegenomes.RAST.CDS.1328

3. Phosphoenolpyruvate D erythrose 4 phosphate C 1 carboxyvinyltransferase phosphate hydrolysing 2 carboxy 2 oxoethyl forming, EC 2.5.1.54, 4.1.2.15
   H2O + Phosphoenolpyruvate + D-Erythrose 4-phosphate -> Phosphate + 2-Dehydro-3-deoxy-D-arabino-heptonate 7-phosphate  (cytosol)
   Genes: Aliivibrio_sp._A31_bc75__testmultiplegenomes.RAST.CDS.617 or Aliivibrio_sp._A31_bc75__testmultiplegenomes.RAST.CDS.3743 or Aliivibrio_sp._A31_bc75__testmultiplegenomes.RAST.CDS.1329

4. 2 Dehydro 3 deoxy D arabino heptonate 7 phosphate phosphate lyase cyclyzing, EC 4.2.3.4
   2-Dehydro-3-deoxy-D-arabino-heptonate 7-phosphate -> Phosphate + 3-Dehydroquinate  (cytosol)
   Genes: Aliivibrio_sp._A31_bc75__testmultiplegenomes.RAST.CDS.2168

5. 3 Dehydroquinate hydro lyase, EC 4.2.1.10
   3-Dehydroquinate -> H2O + 3-Dehydroshikimate  (cytosol)
   Genes: Aliivibrio_sp._A31_bc75__testmultiplegenomes.RAST.CDS.2077

6. Shikimate NADP plus 3 oxidoreductase, EC 1.1.1.25, 1.1.1.282
   NADP+ + Shikimate <-> H+ + NADPH + 3-Dehydroshikimate  (cytosol)
   Genes: Aliivibrio_sp._A31_bc75__testmultiplegenomes.RAST.CDS.1921

7. ATP shikimate 3 phosphotransferase, EC 2.7.1.71
   ATP + Shikimate -> H+ + ADP + Shikimate 5-phosphate  (cytosol)
   Genes: Aliivibrio_sp._A31_bc75__testmultiplegenomes.RAST.CDS.2167

8. Phosphoenolpyruvate 3 phosphoshikimate 5 O 1 carboxyvinyl transferase, EC 2.5.1.19
   Phosphoenolpyruvate + Shikimate 5-phosphate <-> Phosphate + 5-O-(1-Carboxyvinyl)-3-phosphoshikimate  (cytosol)
   Genes: Aliivibrio_sp._A31_bc75__testmultiplegenomes.RAST.CDS.1328 or Aliivibrio_sp._A31_bc75__testmultiplegenomes.RAST.CDS.2700

9. 5 O 1 Carboxyvinyl 3 phosphoshikimate phosphate lyase chorismate forming, EC 4.2.3.5
   5-O-(1-Carboxyvinyl)-3-phosphoshikimate -> Phosphate + Chorismate  (cytosol)
   Genes: Aliivibrio_sp._A31_bc75__testmultiplegenomes.RAST.CDS.2655

10. chorismate pyruvate lyase amino accepting anthranilate forming, EC 4.1.3.27
   Ammonium + Chorismate -> H2O + H+ + Pyruvate + Anthranilate  (cytosol)
   Genes: Aliivibrio_sp._A31_bc75__testmultiplegenomes.RAST.CDS.826 and Aliivibrio_sp._A31_bc75__testmultiplegenomes.RAST.CDS.825

11. N 5 Phospho D ribosylanthranilate pyrophosphate phosphoribosyl transferase, EC 2.4.2.18
   5-Phospho-alpha-D-ribose 1-diphosphate + Anthranilate -> H+ + Diphosphate + N-(5-Phospho-D-ribosyl)anthranilate  (cytosol)
   Genes: Aliivibrio_sp._A31_bc75__testmultiplegenomes.RAST.CDS.827

12. N 5 Phospho beta D ribosylanthranilate ketol isomerase, EC 5.3.1.24
   N-(5-Phospho-D-ribosyl)anthranilate <-> 1-(2-Carboxyphenylamino)-1-deoxy-D-ribulose 5-phosphate  (cytosol)
   Genes: Aliivibrio_sp._A31_bc75__testmultiplegenomes.RAST.CDS.828

13. 1 2 Carboxyphenylamino 1 deoxy D ribulose 5 phosphate carboxy lyasecyclizing, EC 4.1.1.48
   H+ + 1-(2-Carboxyphenylamino)-1-deoxy-D-ribulose 5-phosphate -> H2O + CO2 + C'-(3-Indolyl)-glycerol 3-phosphate  (cytosol)
   Genes: Aliivibrio_sp._A31_bc75__testmultiplegenomes.RAST.CDS.828

14. 1S 2R 1 C indol 3 ylglycerol 3 phosphate D glyceraldehyde 3 phosphate lyase, EC 4.1.2.8, 4.2.1.20
   C'-(3-Indolyl)-glycerol 3-phosphate <-> Indole + Glyceraldehyde 3-phosphate  (cytosol)
   Genes: Aliivibrio_sp._A31_bc75__testmultiplegenomes.RAST.CDS.829 and Aliivibrio_sp._A31_bc75__testmultiplegenomes.RAST.CDS.830

15. L serine hydro lyase adding indole L tryptophan forming, EC 4.2.1.122, 4.2.1.20
   L-Serine + Indole -> H2O + L-Tryptophan  (cytosol)
   Genes: Aliivibrio_sp._A31_bc75__testmultiplegenomes.RAST.CDS.830 and Aliivibrio_sp._A31_bc75__testmultiplegenomes.RAST.CDS.829

16. Chorismate pyruvate lyase amino accepting, EC 4.1.3.27
   L-Glutamine + Chorismate -> H+ + Pyruvate + L-Glutamate + Anthranilate  (cytosol)
   Genes: Aliivibrio_sp._A31_bc75__testmultiplegenomes.RAST.CDS.825 and Aliivibrio_sp._A31_bc75__testmultiplegenomes.RAST.CDS.826

17. Chorismate pyruvatemutase, EC 5.4.99.5
   Chorismate -> Prephenate  (cytosol)
   Genes: (Aliivibrio_sp._A31_bc75__testmultiplegenomes.RAST.CDS.1328 or Aliivibrio_sp._A31_bc75__testmultiplegenomes.RAST.CDS.1321) or (Aliivibrio_sp._A31_bc75__testmultiplegenomes.RAST.CDS.1321 or Aliivibrio_sp._A31_bc75__testmultiplegenomes.RAST.CDS.540)

18. prephenate hydro lyase decarboxylating phenylpyruvate forming, EC 4.2.1.51, 4.2.1.91
   H+ + Prephenate -> H2O + CO2 + Phenylpyruvate  (cytosol)
   Genes: (Aliivibrio_sp._A31_bc75__testmultiplegenomes.RAST.CDS.1321 or Aliivibrio_sp._A31_bc75__testmultiplegenomes.RAST.CDS.1328) or (Aliivibrio_sp._A31_bc75__testmultiplegenomes.RAST.CDS.1321 or Aliivibrio_sp._A31_bc75__testmultiplegenomes.RAST.CDS.540)

19. Prephenate NAD plus oxidoreductasedecarboxylating, EC 1.3.1.12
   NAD+ + Prephenate -> CO2 + NADH + 3-(4-Hydroxyphenyl)pyruvate  (cytosol)
   Genes: Aliivibrio_sp._A31_bc75__testmultiplegenomes.RAST.CDS.1328 or Aliivibrio_sp._A31_bc75__testmultiplegenomes.RAST.CDS.2700

20. Prephenate NADP plus oxidoreductasedecarboxylating, EC 1.3.1.13
   NADP+ + Prephenate -> CO2 + NADPH + 3-(4-Hydroxyphenyl)pyruvate  (cytosol)
   Genes: Aliivibrio_sp._A31_bc75__testmultiplegenomes.RAST.CDS.1328

Genes: Aliivibrio_sp._A31_bc75__testmultiplegenomes.RAST.CDS.830, Aliivibrio_sp._A31_bc75__testmultiplegenomes.RAST.CDS.829, Aliivibrio_sp._A31_bc75__testmultiplegenomes.RAST.CDS.540, Aliivibrio_sp._A31_bc75__testmultiplegenomes.RAST.CDS.1328, Aliivibrio_sp._A31_bc75__testmultiplegenomes.RAST.CDS.826, Aliivibrio_sp._A31_bc75__testmultiplegenomes.RAST.CDS.825, Aliivibrio_sp._A31_bc75__testmultiplegenomes.RAST.CDS.827, Aliivibrio_sp._A31_bc75__testmultiplegenomes.RAST.CDS.1321, Aliivibrio_sp._A31_bc75__testmultiplegenomes.RAST.CDS.2655, Aliivibrio_sp._A31_bc75__testmultiplegenomes.RAST.CDS.2700, Aliivibrio_sp._A31_bc75__testmultiplegenomes.RAST.CDS.617, Aliivibrio_sp._A31_bc75__testmultiplegenomes.RAST.CDS.3743, Aliivibrio_sp._A31_bc75__testmultiplegenomes.RAST.CDS.1329, Aliivibrio_sp._A31_bc75__testmultiplegenomes.RAST.CDS.2167, Aliivibrio_sp._A31_bc75__testmultiplegenomes.RAST.CDS.1921, Aliivibrio_sp._A31_bc75__testmultiplegenomes.RAST.CDS.2168, Aliivibrio_sp._A31_bc75__testmultiplegenomes.RAST.CDS.2077, Aliivibrio_sp._A31_bc75__testmultiplegenomes.RAST.CDS.828

Subsystem: Phenylalanine, tyrosine and tryptophan biosynthesis